KBase model GCF_000023605.1: Nicotinate and nicotinamide metabolism
Organism: Pectobacterium carotovorum subsp. carotovorum PC1
15 reactions and 16 genes.
The model file names no subsystems; reactions are grouped by the subsystem or pathway that their identifiers have in BiGG, VMH, KEGG or MetaCyc, so a group may be only a fragment of its pathway.

- NAD + NADPH <-> NADH + NADP in the cytosol. NADPH:NAD+ oxidoreductase (B-specific) (EC 1.6.1.1, 1.6.1.2, 1.6.1.3), encoded by PC1_RS00910 or PC1_RS10475 or PC1_RS10470.
- ATP + NAD <-> NADP + ADP + H+ in the cytosol. ATP:NAD+ 2'-phosphotransferase (EC 2.7.1.23), encoded by PC1_RS03660.
- O2 + L-Aspartate -> H2O2 + H+ + Iminoaspartate in the cytosol. L-aspartate:oxygen oxidoreductase (EC 1.4.3.16), encoded by PC1_RS15255.
- Glycerone-phosphate + Iminoaspartate -> 2 H2O + Phosphate + Quinolinate in the cytosol. glycerone phosphate:iminosuccinate alkyltransferase (cyclizing) (EC 2.5.1.72), encoded by PC1_RS06290.
- H+ + PRPP + Quinolinate -> CO2 + PPi + Nicotinate ribonucleotide in the cytosol. Nicotinate-nucleotide:pyrophosphate phosphoribosyltransferase (carboxylating) (EC 2.4.2.19), encoded by PC1_RS17805.
- H2O + Nicotinate ribonucleotide -> Phosphate + Nicotinate D-ribonucleoside in the cytosol. Nicotinate D-ribonucleotide phosphohydrolase (EC 3.1.3.5), encoded by PC1_RS20970 and PC1_RS05400.
- Phosphate + Nicotinate D-ribonucleoside <-> H+ + Niacin + Ribose 1-phosphate in the cytosol. Nicotinate D-ribonucleoside:orthophosphate ribosyltransferase (EC 2.4.2.1), encoded by PC1_RS12530 and PC1_RS03005.
- PPi + Nicotinate ribonucleotide <-> PRPP + Niacin in the cytosol. Nicotinate D-ribonucleotide:diphosphate phosphoribosyltransferase (EC 2.4.2.11), encoded by PC1_RS08900.
- Phosphate + N-Ribosylnicotinamide <-> H+ + Nicotinamide + Ribose 1-phosphate in the cytosol. N-Ribosylnicotinamide:orthophosphate ribosyltransferase (EC 2.4.2.1), encoded by PC1_RS12530 and PC1_RS03005.
- H2O + Nicotinamide -> NH3 + Niacin in the cytosol. Nicotinamide amidohydrolase (EC 3.5.1.19, 3.5.1.4), encoded by PC1_RS09795.
- ATP + Nicotinate ribonucleotide <-> PPi + Deamido-NAD in the cytosol. ATP:nicotinamide-nucleotide adenylyltransferase (EC 2.7.7.1, 2.7.7.18), encoded by PC1_RS05900.
- ATP + NH3 + Deamido-NAD -> NAD + PPi + AMP + 2 H+ in the cytosol. deamido-NAD+:ammonia ligase (AMP-forming) (EC 6.3.1.5, 6.3.5.1), encoded by PC1_RS09450.
- H2O + Nicotinamide ribonucleotide -> Phosphate + N-Ribosylnicotinamide in the cytosol. Nicotinamide ribonucleotide phosphohydrolase (EC 3.1.3.5), encoded by PC1_RS20970 and PC1_RS05400.
- ATP + N-Ribosylnicotinamide <-> ADP + H+ + Nicotinamide ribonucleotide in the cytosol. ATP:N-ribosylnicotinamide 5'-phosphotransferase (EC 2.7.1.22), encoded by PC1_RS02230.
- ATP + Nicotinamide ribonucleotide <-> NAD + PPi in the cytosol. ATP:nicotinamide-nucleotide adenylyltransferase (EC 2.7.7.1, 2.7.7.18), encoded by PC1_RS02230.

Genes: PC1_RS06290, PC1_RS20970, PC1_RS05400, PC1_RS17805, PC1_RS09795, PC1_RS05900, PC1_RS12530, PC1_RS03005, PC1_RS02230, PC1_RS00910, PC1_RS10475, PC1_RS10470, PC1_RS08900, PC1_RS03660, PC1_RS15255, PC1_RS09450